NAD metabolism in Yersinia enterocolitica subsp enterocolitica WA 314
Subsystem of AGORA2 Yersinia enterocolitica subsp enterocolitica WA 314, a genome-scale metabolic model of Yersinia enterocolitica subsp enterocolitica WA 314, version 2.01. It holds 23 reactions and 32 genes.

reaction | equation | compartment | EC | gene rule | PMID
L-aspartate oxidase | L-aspartate + H2O + O2 => Hydrogen peroxide + Ammonium + Oxaloacetate | cytosol | 1.4.3.16 | YWA314_RS08270 or WP_011815753.1 | -
L-aspartate oxidase | L-aspartate + Fumarate => H+ + Iminoaspartate + Succinate | cytosol | 1.4.3.16 | - | -
quinolinate synthase | Dihydroxyacetone phosphate + Iminoaspartate => 2 H2O + phosphate + quinolinate(2-) | cytosol | 4.1.99.- | 1194086.3.666.peg | -
Nicotinate-Nucleotide Diphosphorylase (Carboxylating) | 2 H+ + 5-Phospho-alpha-D-ribose 1-diphosphate + quinolinate(2-) => CO2 + Nicotinate D-ribonucleotide + Diphosphate | cytosol | 2.4.2.19 | 1194086.3.167.peg | -
Nicotinate-Nucleotide Adenylyltransferase | ATP + H+ + Nicotinate D-ribonucleotide => Deamino-NAD+ + Diphosphate | cytosol | 2.7.7.1, 2.7.7.18 | 1194086.3.589_4.peg | -
NAD synthase (nh3) | ATP + Deamino-NAD+ + Ammonium => AMP + H+ + NAD+ + Diphosphate | cytosol | 6.3.1.5, 6.3.5.1 | 1194086.3.2510.peg | -
NAD Synthase (Glutamine-Hydrolysing) | ATP + Deamino-NAD+ + L-glutamine + H2O => AMP + L-glutamate + H+ + NAD+ + Diphosphate | cytosol | 6.3.5.1 | YWA314_RS08415 or WP_005172708.1 | -
Deamino-NAD+ Nucleotidohydrolase | Deamino-NAD+ + H2O <=> AMP + 2 H+ + Nicotinate D-ribonucleotide | cytosol | 3.6.1.9 | WP_005174851.1 | -
Nicotinate-nucleotide dimethylbenzimidazole phosphoribosyltransferase | 5,6-Dimethylbenzimidazole + Nicotinate D-ribonucleotide => N1-(5-Phospho-alpha-D-ribosyl)-5,6-dimethylbenzimidazole + H+ + Nicotinate | cytosol | 2.4.2.21 | WP_005168498.1 or YWA314_RS15930 | -
NAPRTase | H+ + Nicotinate + 5-Phospho-alpha-D-ribose 1-diphosphate => Nicotinate D-ribonucleotide + Diphosphate | cytosol | 2.4.2.11 | YWA314_RS11025 or WP_005170939.1 | -
Nicotinate D-Ribonucleotide Phosphohydrolase | H2O + Nicotinate D-ribonucleotide => Nicotinate D-ribonucleoside + phosphate | cytosol | 3.1.3.-, 3.1.3.5 | YWA314_RS17125 or YWA314_RS17795 | -
nucleotide phosphatase | H+ + Nicotinate + alpha-D-Ribose 1-phosphate <=> Nicotinate D-ribonucleoside + phosphate | cytosol | 2.4.2.1 | (YWA314_RS13270 or YWA314_RS19990) or WP_005166923.1 | -
L-aspartate oxidase | L-aspartate + O2 => Hydrogen peroxide + H+ + Iminoaspartate | cytosol | 1.4.3.16 | 1194086.3.2538.peg | -
Aldehyde:Oxygen Oxidoreductase | 1-methylnicotinamide + H2O + O2 => N1-Methyl-4-Pyridone-5-Carboxamide + Hydrogen peroxide + H+ | cytosol | 1.2.3.1 | WP_005175580.1 or WP_005174210.1 | -
Aldehyde:Oxygen Oxidoreductase | 1-methylnicotinamide + H2O + O2 => N1-Methyl-2-Pyridone-5-Carboxamide + Hydrogen peroxide + H+ | cytosol | 1.2.3.1 | WP_005175580.1 or WP_005174210.1 | -
NAD diphosphatase | H2O + NAD+ => AMP + 2 H+ + NMN | cytosol | 3.6.1.22, 3.6.1.9 | WP_005174851.1 | -
nicotinamide-nucleotide adenylyltransferase | ATP + H+ + NMN => NAD+ + Diphosphate | cytosol | 2.7.7.1, 2.7.7.18 | YWA314_RS19965 or WP_005167742.1 or YWA314_RS17455 | -
NMN phosphatase | ADP + H+ + NMN => ATP + N-Ribosylnicotinamide | cytosol | 3.1.3.2 | YWA314_RS19965 or YWA314_RS19810 | -
Purine-Nucleoside Phosphorylase | phosphate + N-Ribosylnicotinamide <=> H+ + Nicotinamide + alpha-D-Ribose 1-phosphate | cytosol | 2.4.2.-, 2.4.2.1 | (YWA314_RS19990 or YWA314_RS13270) or WP_005166923.1 | -
nicotinamidase | H2O + Nicotinamide => Nicotinate + Ammonium | cytosol | 3.5.1.19 | YWA314_RS14165 | -
NAD Kinase | ATP + NAD+ => ADP + H+ + NADP+ | cytosol | 2.7.1.23 | YWA314_RS08225 | -
NAD kinase (dTTP) | dTTP + NAD+ => dTDP + H+ + NADP+ | cytosol | 2.7.1.23 | YWA314_RS08225 | -
NAD(P) transhydrogenase (B-specific) | NAD+ + NADPH <=> NADH + NADP+ | cytosol | 1.6.1.1 | (YWA314_RS01060 or WP_005176056.1) or YWA314_RS13300 or (WP_005169667.1 or YWA314_RS13295) | -